A KEGG organism pathway
Organism: Virgibacillus necropolis (Prokaryotes > Bacteria > Bacilli > Virgibacillus)
Derived from the reference map by orthology, which does not show that the pathway is active here.

Reaction sequence 1
(1) Acetyl-[acyl-carrier protein] + Malonyl-[acyl-carrier protein] => Acetoacetyl-[acp]. Acetyl-[acyl-carrier protein] + Malonyl-[acyl-carrier protein] <=> Acetoacetyl-[acp] + CO2 + Acyl-carrier protein (R04355, EC 2.3.1.179). Catalysed by 3-oxoacyl-[acyl-carrier-protein] synthase II: fabF (CFK40_16635).
(2) Acetoacetyl-[acp] => (3R)-3-Hydroxybutanoyl-[acyl-carrier protein]. (3R)-3-Hydroxybutanoyl-[acyl-carrier protein] + NADP+ <=> Acetoacetyl-[acp] + NADPH + H+ (R04533, EC 1.1.1.100). Catalysed by 3-oxoacyl-[acyl-carrier protein] reductase: CFK40_03820, CFK40_03860, CFK40_05090, CFK40_05290, CFK40_05995, CFK40_06235, CFK40_11955, CFK40_12525, CFK40_14330, CFK40_15230, CFK40_15515.
(3) (3R)-3-Hydroxybutanoyl-[acyl-carrier protein] => But-2-enoyl-[acyl-carrier protein]. (3R)-3-Hydroxybutanoyl-[acyl-carrier protein] <=> But-2-enoyl-[acyl-carrier protein] + H2O (R04428, EC 4.2.1.59). Catalysed by 3-hydroxyacyl-[acyl-carrier-protein] dehydratase: fabZ (CFK40_03255).
(4) But-2-enoyl-[acyl-carrier protein] => Butyryl-[acp]. Butyryl-[acp] + NAD+ <=> But-2-enoyl-[acyl-carrier protein] + NADH + H+ (R04429, EC 1.3.1.9). Catalysed by enoyl-[acyl-carrier protein] reductase I: CFK40_06530. Alternatively: Butyryl-[acp] + NADP+ <=> But-2-enoyl-[acyl-carrier protein] + NADPH + H+ (R04430, EC 1.3.1.10). Catalysed by enoyl-[acyl-carrier protein] reductase I: CFK40_06530.
(5) Butyryl-[acp] + Malonyl-[acyl-carrier protein] => 3-Oxohexanoyl-[acp]. Butyryl-[acp] + Malonyl-[acyl-carrier protein] <=> 3-Oxohexanoyl-[acp] + CO2 + Acyl-carrier protein (R04952, EC 2.3.1.179). Catalysed by 3-oxoacyl-[acyl-carrier-protein] synthase II: fabF.
(6) 3-Oxohexanoyl-[acp] => (3R)-3-Hydroxyhexanoyl-[acyl-carrier protein]. (3R)-3-Hydroxyhexanoyl-[acyl-carrier protein] + NADP+ <=> 3-Oxohexanoyl-[acp] + NADPH + H+ (R04953, EC 1.1.1.100). Catalysed by 3-oxoacyl-[acyl-carrier protein] reductase: CFK40_03820, CFK40_03860, CFK40_05090, CFK40_05290, CFK40_05995, CFK40_06235, CFK40_11955, CFK40_12525, CFK40_14330, CFK40_15230, CFK40_15515.
(7) (3R)-3-Hydroxyhexanoyl-[acyl-carrier protein] => trans-Hex-2-enoyl-[acp]. (3R)-3-Hydroxyhexanoyl-[acyl-carrier protein] <=> trans-Hex-2-enoyl-[acp] + H2O (R04954, EC 4.2.1.59). Catalysed by 3-hydroxyacyl-[acyl-carrier-protein] dehydratase: fabZ.
(8) trans-Hex-2-enoyl-[acp] => Hexanoyl-[acp]. Hexanoyl-[acp] + NAD+ <=> trans-Hex-2-enoyl-[acp] + NADH + H+ (R04955, EC 1.3.1.9). Catalysed by enoyl-[acyl-carrier protein] reductase I: CFK40_06530. Alternatively: Hexanoyl-[acp] + NADP+ <=> trans-Hex-2-enoyl-[acp] + NADPH + H+ (R04956, EC 1.3.1.10). Catalysed by enoyl-[acyl-carrier protein] reductase I: CFK40_06530.
(9) Hexanoyl-[acp] + Malonyl-[acyl-carrier protein] => 3-Oxooctanoyl-[acp]. Hexanoyl-[acp] + Malonyl-[acyl-carrier protein] <=> 3-Oxooctanoyl-[acp] + CO2 + Acyl-carrier protein (R04957, EC 2.3.1.179). Catalysed by 3-oxoacyl-[acyl-carrier-protein] synthase II: fabF.
(10) 3-Oxooctanoyl-[acp] => (3R)-3-Hydroxyoctanoyl-[acyl-carrier protein]. (3R)-3-Hydroxyoctanoyl-[acyl-carrier protein] + NADP+ <=> 3-Oxooctanoyl-[acp] + NADPH + H+ (R04536, EC 1.1.1.100). Catalysed by 3-oxoacyl-[acyl-carrier protein] reductase: CFK40_03820, CFK40_03860, CFK40_05090, CFK40_05290, CFK40_05995, CFK40_06235, CFK40_11955, CFK40_12525, CFK40_14330, CFK40_15230, CFK40_15515.
(11) (3R)-3-Hydroxyoctanoyl-[acyl-carrier protein] => trans-Oct-2-enoyl-[acp]. (3R)-3-Hydroxyoctanoyl-[acyl-carrier protein] <=> trans-Oct-2-enoyl-[acp] + H2O (R04537, EC 4.2.1.59). Catalysed by 3-hydroxyacyl-[acyl-carrier-protein] dehydratase: fabZ.
(12) trans-Oct-2-enoyl-[acp] => Octanoyl-[acp]. Octanoyl-[acp] + NAD+ <=> trans-Oct-2-enoyl-[acp] + NADH + H+ (R04958, EC 1.3.1.9). Catalysed by enoyl-[acyl-carrier protein] reductase I: CFK40_06530. Alternatively: Octanoyl-[acp] + NADP+ <=> trans-Oct-2-enoyl-[acp] + NADPH + H+ (R04959, EC 1.3.1.10). Catalysed by enoyl-[acyl-carrier protein] reductase I: CFK40_06530.
(13) Octanoyl-[acp] + Malonyl-[acyl-carrier protein] => 3-Oxodecanoyl-[acp]. Octanoyl-[acp] + Malonyl-[acyl-carrier protein] <=> 3-Oxodecanoyl-[acp] + CO2 + Acyl-carrier protein (R04960, EC 2.3.1.179). Catalysed by 3-oxoacyl-[acyl-carrier-protein] synthase II: fabF.
(14) 3-Oxodecanoyl-[acp] => (3R)-3-Hydroxydecanoyl-[acyl-carrier protein]. (3R)-3-Hydroxydecanoyl-[acyl-carrier protein] + NADP+ <=> 3-Oxodecanoyl-[acp] + NADPH (R04534, EC 1.1.1.100). Catalysed by 3-oxoacyl-[acyl-carrier protein] reductase: CFK40_03820, CFK40_03860, CFK40_05090, CFK40_05290, CFK40_05995, CFK40_06235, CFK40_11955, CFK40_12525, CFK40_14330, CFK40_15230, CFK40_15515.
(15) (3R)-3-Hydroxydecanoyl-[acyl-carrier protein] => trans-Dec-2-enoyl-[acp]. (3R)-3-Hydroxydecanoyl-[acyl-carrier protein] <=> trans-Dec-2-enoyl-[acp] + H2O (R04535, EC 4.2.1.59). Catalysed by 3-hydroxyacyl-[acyl-carrier-protein] dehydratase: fabZ.
(16) trans-Dec-2-enoyl-[acp] => Decanoyl-[acp]. Decanoyl-[acp] + NAD+ <=> trans-Dec-2-enoyl-[acp] + NADH + H+ (R04961, EC 1.3.1.9). Catalysed by enoyl-[acyl-carrier protein] reductase I: CFK40_06530. Alternatively: Decanoyl-[acp] + NADP+ <=> trans-Dec-2-enoyl-[acp] + NADPH + H+ (R04962, EC 1.3.1.10). Catalysed by enoyl-[acyl-carrier protein] reductase I: CFK40_06530.
(17) Decanoyl-[acp] + Malonyl-[acyl-carrier protein] => 3-Oxododecanoyl-[acp]. Decanoyl-[acp] + Malonyl-[acyl-carrier protein] <=> 3-Oxododecanoyl-[acp] + CO2 + Acyl-carrier protein (R04963, EC 2.3.1.179). Catalysed by 3-oxoacyl-[acyl-carrier-protein] synthase II: fabF.
(18) 3-Oxododecanoyl-[acp] => (3R)-3-Hydroxydodecanoyl-[acyl-carrier protein]. (3R)-3-Hydroxydodecanoyl-[acyl-carrier protein] + NADP+ <=> 3-Oxododecanoyl-[acp] + NADPH + H+ (R04964, EC 1.1.1.100). Catalysed by 3-oxoacyl-[acyl-carrier protein] reductase: CFK40_03820, CFK40_03860, CFK40_05090, CFK40_05290, CFK40_05995, CFK40_06235, CFK40_11955, CFK40_12525, CFK40_14330, CFK40_15230, CFK40_15515.
(19) (3R)-3-Hydroxydodecanoyl-[acyl-carrier protein] => trans-Dodec-2-enoyl-[acp]. (3R)-3-Hydroxydodecanoyl-[acyl-carrier protein] <=> trans-Dodec-2-enoyl-[acp] + H2O (R04965, EC 4.2.1.59). Catalysed by 3-hydroxyacyl-[acyl-carrier-protein] dehydratase: fabZ.
(20) trans-Dodec-2-enoyl-[acp] => Dodecanoyl-[acyl-carrier protein]. Dodecanoyl-[acyl-carrier protein] + NAD+ <=> trans-Dodec-2-enoyl-[acp] + NADH + H+ (R04724, EC 1.3.1.9). Catalysed by enoyl-[acyl-carrier protein] reductase I: CFK40_06530. Alternatively: Dodecanoyl-[acyl-carrier protein] + NADP+ <=> trans-Dodec-2-enoyl-[acp] + NADPH + H+ (R04725, EC 1.3.1.10). Catalysed by enoyl-[acyl-carrier protein] reductase I: CFK40_06530.
(21) Dodecanoyl-[acyl-carrier protein] + Malonyl-[acyl-carrier protein] => 3-Oxotetradecanoyl-[acp]. Dodecanoyl-[acyl-carrier protein] + Malonyl-[acyl-carrier protein] <=> 3-Oxotetradecanoyl-[acp] + CO2 + Acyl-carrier protein (R04726, EC 2.3.1.179). Catalysed by 3-oxoacyl-[acyl-carrier-protein] synthase II: fabF.
(22) 3-Oxotetradecanoyl-[acp] => (3R)-3-Hydroxytetradecanoyl-[acyl-carrier protein]. (3R)-3-Hydroxytetradecanoyl-[acyl-carrier protein] + NADP+ <=> 3-Oxotetradecanoyl-[acp] + NADPH + H+ (R04566, EC 1.1.1.100). Catalysed by 3-oxoacyl-[acyl-carrier protein] reductase: CFK40_03820, CFK40_03860, CFK40_05090, CFK40_05290, CFK40_05995, CFK40_06235, CFK40_11955, CFK40_12525, CFK40_14330, CFK40_15230, CFK40_15515.
(23) (3R)-3-Hydroxytetradecanoyl-[acyl-carrier protein] => trans-Tetradec-2-enoyl-[acp]. (3R)-3-Hydroxytetradecanoyl-[acyl-carrier protein] <=> trans-Tetradec-2-enoyl-[acp] + H2O (R04568, EC 4.2.1.59). Catalysed by 3-hydroxyacyl-[acyl-carrier-protein] dehydratase: fabZ.
(24) trans-Tetradec-2-enoyl-[acp] => Tetradecanoyl-[acp]. Tetradecanoyl-[acp] + NAD+ <=> trans-Tetradec-2-enoyl-[acp] + NADH + H+ (R04966, EC 1.3.1.9). Catalysed by enoyl-[acyl-carrier protein] reductase I: CFK40_06530. Alternatively: Tetradecanoyl-[acp] + NADP+ <=> trans-Tetradec-2-enoyl-[acp] + NADPH + H+ (R04967, EC 1.3.1.10). Catalysed by enoyl-[acyl-carrier protein] reductase I: CFK40_06530.
(25) Tetradecanoyl-[acp] + Malonyl-[acyl-carrier protein] => 3-Oxohexadecanoyl-[acp]. Tetradecanoyl-[acp] + Malonyl-[acyl-carrier protein] <=> 3-Oxohexadecanoyl-[acp] + CO2 + Acyl-carrier protein (R04968, EC 2.3.1.179). Catalysed by 3-oxoacyl-[acyl-carrier-protein] synthase II: fabF.
(26) 3-Oxohexadecanoyl-[acp] => (3R)-3-Hydroxypalmitoyl-[acyl-carrier protein]. (3R)-3-Hydroxypalmitoyl-[acyl-carrier protein] + NADP+ <=> 3-Oxohexadecanoyl-[acp] + NADPH + H+ (R04543, EC 1.1.1.100). Catalysed by 3-oxoacyl-[acyl-carrier protein] reductase: CFK40_03820, CFK40_03860, CFK40_05090, CFK40_05290, CFK40_05995, CFK40_06235, CFK40_11955, CFK40_12525, CFK40_14330, CFK40_15230, CFK40_15515.
(27) (3R)-3-Hydroxypalmitoyl-[acyl-carrier protein] => trans-Hexadec-2-enoyl-[acp]. (3R)-3-Hydroxypalmitoyl-[acyl-carrier protein] <=> trans-Hexadec-2-enoyl-[acp] + H2O (R04544, EC 4.2.1.59). Catalysed by 3-hydroxyacyl-[acyl-carrier-protein] dehydratase: fabZ.
(28) trans-Hexadec-2-enoyl-[acp] => Hexadecanoyl-[acp]. Hexadecanoyl-[acp] + NAD+ <=> trans-Hexadec-2-enoyl-[acp] + NADH + H+ (R04969, EC 1.3.1.9). Catalysed by enoyl-[acyl-carrier protein] reductase I: CFK40_06530. Alternatively: Hexadecanoyl-[acp] + NADP+ <=> trans-Hexadec-2-enoyl-[acp] + NADPH + H+ (R04970, EC 1.3.1.10). Catalysed by enoyl-[acyl-carrier protein] reductase I: CFK40_06530.

Reaction sequence 2 (genes listed for only part of it)
(1) Palmitoyl-CoA => trans-Hexadec-2-enoyl-CoA. Palmitoyl-CoA + FAD <=> trans-Hexadec-2-enoyl-CoA + FADH2 (R01279, EC 1.3.8.7). Catalysed by acyl-CoA dehydrogenase: CFK40_15010, CFK40_17780.
(2) trans-Hexadec-2-enoyl-CoA <=> (S)-3-Hydroxyhexadecanoyl-CoA. (S)-3-Hydroxyhexadecanoyl-CoA <=> trans-Hexadec-2-enoyl-CoA + H2O (R04738, EC 4.2.1.17). Catalysed by enoyl-CoA hydratase: CFK40_08550.
(3) (S)-3-Hydroxyhexadecanoyl-CoA <=> 3-Oxopalmitoyl-CoA. (S)-3-Hydroxyhexadecanoyl-CoA + NAD+ <=> 3-Oxopalmitoyl-CoA + NADH + H+ (R04737, EC 1.1.1.35). Catalysed by 3-hydroxyacyl-CoA dehydrogenase: CFK40_07270.
(4) 3-Oxopalmitoyl-CoA <=> Tetradecanoyl-CoA + Acetyl-CoA. Tetradecanoyl-CoA + Acetyl-CoA <=> CoA + 3-Oxopalmitoyl-CoA (R03991, EC 2.3.1.16). Catalysed by acetyl-CoA acyltransferase: CFK40_07275, CFK40_15005.
(5) Tetradecanoyl-CoA => trans-Tetradec-2-enoyl-CoA. Tetradecanoyl-CoA + FAD <=> trans-Tetradec-2-enoyl-CoA + FADH2 (R03990, EC 1.3.8.7). Catalysed by acyl-CoA dehydrogenase: CFK40_15010, CFK40_17780.
(6) trans-Tetradec-2-enoyl-CoA <=> (S)-3-Hydroxytetradecanoyl-CoA. (S)-3-Hydroxytetradecanoyl-CoA <=> trans-Tetradec-2-enoyl-CoA + H2O (R04740, EC 4.2.1.17). Catalysed by enoyl-CoA hydratase: CFK40_08550.
(7) (S)-3-Hydroxytetradecanoyl-CoA <=> 3-Oxotetradecanoyl-CoA. (S)-3-Hydroxytetradecanoyl-CoA + NAD+ <=> 3-Oxotetradecanoyl-CoA + NADH (R04739, EC 1.1.1.35). Catalysed by 3-hydroxyacyl-CoA dehydrogenase: CFK40_07270.
(8) 3-Oxotetradecanoyl-CoA <=> Lauroyl-CoA + Acetyl-CoA. Lauroyl-CoA + Acetyl-CoA <=> CoA + 3-Oxotetradecanoyl-CoA (R03858, EC 2.3.1.16). Catalysed by acetyl-CoA acyltransferase: CFK40_07275, CFK40_15005.
(9) Lauroyl-CoA => 2-trans-Dodecenoyl-CoA. Lauroyl-CoA + FAD <=> 2-trans-Dodecenoyl-CoA + FADH2 (R03857, EC 1.3.8.7). Catalysed by acyl-CoA dehydrogenase: CFK40_15010, CFK40_17780.
(10) 2-trans-Dodecenoyl-CoA <=> (S)-3-Hydroxydodecanoyl-CoA. (S)-3-Hydroxydodecanoyl-CoA <=> 2-trans-Dodecenoyl-CoA + H2O (R04170, EC 4.2.1.17). Catalysed by enoyl-CoA hydratase: CFK40_08550.
(11) (S)-3-Hydroxydodecanoyl-CoA <=> 3-Oxododecanoyl-CoA. (S)-3-Hydroxydodecanoyl-CoA + NAD+ <=> 3-Oxododecanoyl-CoA + NADH + H+ (R04741, EC 1.1.1.35). Catalysed by 3-hydroxyacyl-CoA dehydrogenase: CFK40_07270.
(12) 3-Oxododecanoyl-CoA <=> Decanoyl-CoA + Acetyl-CoA. Decanoyl-CoA + Acetyl-CoA <=> CoA + 3-Oxododecanoyl-CoA (R04742, EC 2.3.1.16). Catalysed by acetyl-CoA acyltransferase: CFK40_07275, CFK40_15005.
(13) Decanoyl-CoA => trans-Dec-2-enoyl-CoA. Decanoyl-CoA + FAD <=> trans-Dec-2-enoyl-CoA + FADH2 (R04754, EC 1.3.8.7). Catalysed by acyl-CoA dehydrogenase: CFK40_15010, CFK40_17780.
(14) trans-Dec-2-enoyl-CoA <=> (S)-Hydroxydecanoyl-CoA. (S)-Hydroxydecanoyl-CoA <=> trans-Dec-2-enoyl-CoA + H2O (R04744, EC 4.2.1.17). Catalysed by enoyl-CoA hydratase: CFK40_08550.
(15) (S)-Hydroxydecanoyl-CoA <=> 3-Oxodecanoyl-CoA. (S)-Hydroxydecanoyl-CoA + NAD+ <=> 3-Oxodecanoyl-CoA + NADH + H+ (R04743, EC 1.1.1.35). Catalysed by 3-hydroxyacyl-CoA dehydrogenase: CFK40_07270.
(16) 3-Oxodecanoyl-CoA <=> Octanoyl-CoA + Acetyl-CoA. Octanoyl-CoA + Acetyl-CoA <=> CoA + 3-Oxodecanoyl-CoA (R03778, EC 2.3.1.16). Catalysed by acetyl-CoA acyltransferase: CFK40_07275, CFK40_15005.
(17) Octanoyl-CoA => trans-Oct-2-enoyl-CoA. Octanoyl-CoA + FAD <=> trans-Oct-2-enoyl-CoA + FADH2 (R03777, EC 1.3.8.7). Catalysed by acyl-CoA dehydrogenase: CFK40_15010, CFK40_17780.
(18) trans-Oct-2-enoyl-CoA <=> (S)-3-Hydroxyoctanoyl-CoA. (S)-3-Hydroxyoctanoyl-CoA <=> trans-Oct-2-enoyl-CoA + H2O (R04746, EC 4.2.1.17). Catalysed by enoyl-CoA hydratase: CFK40_08550.
(19) (S)-3-Hydroxyoctanoyl-CoA <=> 3-Oxooctanoyl-CoA. (S)-3-Hydroxyoctanoyl-CoA + NAD+ <=> 3-Oxooctanoyl-CoA + NADH + H+ (R04745, EC 1.1.1.35). Catalysed by 3-hydroxyacyl-CoA dehydrogenase: CFK40_07270.
(20) 3-Oxooctanoyl-CoA <=> Hexanoyl-CoA + Acetyl-CoA. Hexanoyl-CoA + Acetyl-CoA <=> CoA + 3-Oxooctanoyl-CoA (R04747, EC 2.3.1.16). Catalysed by acetyl-CoA acyltransferase: CFK40_07275, CFK40_15005.
(21) Hexanoyl-CoA => trans-Hex-2-enoyl-CoA. Hexanoyl-CoA + FAD <=> trans-Hex-2-enoyl-CoA + FADH2 (R04751, EC 1.3.8.1, 1.3.8.7). Catalysed by butyryl-CoA dehydrogenase: CFK40_02985; acyl-CoA dehydrogenase: CFK40_15010, CFK40_17780.
(22) trans-Hex-2-enoyl-CoA <=> (S)-Hydroxyhexanoyl-CoA. Reaction R04749. No gene is listed for this step.
(23) (S)-Hydroxyhexanoyl-CoA <=> 3-Oxohexanoyl-CoA. (S)-Hydroxyhexanoyl-CoA + NAD+ <=> 3-Oxohexanoyl-CoA + NADH + H+ (R04748, EC 1.1.1.35). Catalysed by 3-hydroxyacyl-CoA dehydrogenase: CFK40_07270.
(24) 3-Oxohexanoyl-CoA <=> Butanoyl-CoA + Acetyl-CoA. Acetyl-CoA + Butanoyl-CoA <=> CoA + 3-Oxohexanoyl-CoA (R01177, EC 2.3.1.16, 2.3.1.9). Catalysed by acetyl-CoA C-acetyltransferase: CFK40_02970, CFK40_14345, CFK40_18320, CFK40_20175; acetyl-CoA acyltransferase: CFK40_07275, CFK40_15005.
(25) Butanoyl-CoA <=> Crotonoyl-CoA. Butanoyl-CoA + FAD <=> FADH2 + Crotonoyl-CoA (R01175, EC 1.3.8.1, 1.3.8.7). Catalysed by butyryl-CoA dehydrogenase: CFK40_02985; acyl-CoA dehydrogenase: CFK40_15010, CFK40_17780.
(26) Crotonoyl-CoA <=> (S)-3-Hydroxybutanoyl-CoA. (S)-3-Hydroxybutanoyl-CoA <=> Crotonoyl-CoA + H2O (R03026, EC 4.2.1.17). Catalysed by enoyl-CoA hydratase: CFK40_08550.
(27) (S)-3-Hydroxybutanoyl-CoA <=> Acetoacetyl-CoA. (S)-3-Hydroxybutanoyl-CoA + NAD+ <=> Acetoacetyl-CoA + NADH + H+ (R01975, EC 1.1.1.35). Catalysed by 3-hydroxyacyl-CoA dehydrogenase: CFK40_07270.
(28) Acetoacetyl-CoA <=> Acetyl-CoA. 2 Acetyl-CoA <=> CoA + Acetoacetyl-CoA (R00238, EC 2.3.1.16, 2.3.1.9). Catalysed by acetyl-CoA C-acetyltransferase: CFK40_02970, CFK40_14345, CFK40_18320, CFK40_20175; acetyl-CoA acyltransferase: CFK40_07275, CFK40_15005.

Reaction sequence 3 (genes listed for only part of it)
(1) Acetyl-CoA => Malonyl-CoA. ATP + Acetyl-CoA + HCO3- <=> ADP + Orthophosphate + Malonyl-CoA (R00742, EC 6.4.1.2). Catalysed by acetyl-CoA carboxylase, biotin carboxylase subunit: accC (CFK40_09805), accC (CFK40_11550); acetyl-CoA carboxylase carboxyl transferase subunit alpha: accA (CFK40_08315); acetyl-CoA carboxylase carboxyl transferase subunit beta: CFK40_08310; acetyl-CoA carboxylase biotin carboxyl carrier protein: accB (CFK40_09800), CFK40_11545.
(2) Malonyl-CoA => Malonyl-[acyl-carrier protein]. Malonyl-CoA + Acyl-carrier protein <=> CoA + Malonyl-[acyl-carrier protein] (R01626, EC 2.3.1.39). Catalysed by [acyl-carrier-protein] S-malonyltransferase: fabD (CFK40_12530).
(3) From the substrate of step 1: Acetyl-CoA => Acetyl-[acyl-carrier protein]. Reaction R01624. No gene is listed for this step.
(4) Acetyl-[acyl-carrier protein] + Malonyl-[acyl-carrier protein] => Acetoacetyl-[acp]. Reaction R04355 (fabF), as in step 1 of reaction sequence 1.
* Alternative to steps 3-4: Acetyl-CoA + Malonyl-[acyl-carrier protein] => Acetoacetyl-[acp]. Acetyl-CoA + Malonyl-[acyl-carrier protein] <=> Acetoacetyl-[acp] + CoA + CO2 (R10707, EC 2.3.1.180). Catalysed by 3-oxoacyl-[acyl-carrier-protein] synthase III: CFK40_16640.

Further reactions
* Hexadecanoic acid => Palmitoyl-CoA. ATP + Hexadecanoic acid + CoA <=> AMP + Palmitoyl-CoA + Diphosphate (R01280, EC 6.2.1.3). Catalysed by long-chain-fatty-acid---CoA ligase: CFK40_14350, CFK40_16835, CFK40_18300.
* Hexadecanoyl-[acp] => 3-Oxostearoyl-[acp]. Hexadecanoyl-[acp] + Malonyl-[acyl-carrier protein] <=> 3-Oxostearoyl-[acp] + Acyl-carrier protein + CO2 (R07762, EC 2.3.1.179). Catalysed by 3-oxoacyl-[acyl-carrier-protein] synthase II: fabF.
* 3-Oxostearoyl-[acp] => (3R)-3-Hydroxyoctadecanoyl-[acyl-carrier protein]. 3-Oxostearoyl-[acp] + NADPH + H+ <=> (3R)-3-Hydroxyoctadecanoyl-[acyl-carrier protein] + NADP+ (R07763, EC 1.1.1.100). Catalysed by 3-oxoacyl-[acyl-carrier protein] reductase: CFK40_03820, CFK40_03860, CFK40_05090, CFK40_05290, CFK40_05995, CFK40_06235, CFK40_11955, CFK40_12525, CFK40_14330, CFK40_15230, CFK40_15515.
* (3R)-3-Hydroxyoctadecanoyl-[acyl-carrier protein] => (2E)-Octadecenoyl-[acp]. (3R)-3-Hydroxyoctadecanoyl-[acyl-carrier protein] <=> (2E)-Octadecenoyl-[acp] + H2O (R07764, EC 2.3.1.-, 4.2.1.-). Catalysed by 3-hydroxyacyl-[acyl-carrier-protein] dehydratase: fabZ.
* (2E)-Octadecenoyl-[acp] => Octadecanoyl-[acyl-carrier protein]. (2E)-Octadecenoyl-[acp] + NADH + H+ <=> Octadecanoyl-[acyl-carrier protein] + NAD+ (R07765, EC 1.3.1.9). Catalysed by enoyl-[acyl-carrier protein] reductase I: CFK40_06530.

This pathway is Fatty acid metabolism - Virgibacillus necropolis.
KEGG pathway vne01212
Class: Pathway map

Modules complete in this genome
* beta-Oxidation, acyl-CoA synthesis (M00086)
* Fatty acid biosynthesis, initiation (M00082)
* Fatty acid biosynthesis, elongation (M00083)
* beta-Oxidation (M00087)

Related pathways
* Citrate cycle (TCA cycle)
